Lactobacillus_reuteri_MM4_1A_ (opencobra/cobratoolbox): Bile acid metabolism
Organism: Limosilactobacillus reuteri MM4-1A
4 reactions and 1 gene.

1. Glycochenodeoxycholate hydrolysis by bile salt hydrolase (EC 3.5.1.24) (GCDCHOLBHSe)
   glycochenodeoxycholate + H2O -> chenodeoxycholate + Glycine + H+  (extracellular space)
   Genes: 548485.3.peg.1120

2. Glycocholate hydrolysis by bile salt hydrolase (EC 3.5.1.24) (GCHOLBHSe)
   glycocholate + H2O -> Cholate + Glycine + H+  (extracellular space)
   Genes: 548485.3.peg.1120

3. Taurochenodeoxycholate hydrolysis by bile salt hydrolase (EC 3.5.1.24, EC 3.5.1.74) (TCDCHOLBHSe)
   H2O + taurochenodeoxycholate -> chenodeoxycholate + H+ + Taurine  (extracellular space)
   Genes: 548485.3.peg.1120

4. Taurocholate hydrolysis by bile salt hydrolase (EC 3.5.1.24) (TCHOLBHSe)
   H2O + taurocholate -> Cholate + H+ + Taurine  (extracellular space)
   Genes: 548485.3.peg.1120